Tyrosine, Tryptophan, and Phenylalanine Metabolism in Escherichia coli str. K-12 substr. MG1655
Subsystem of asp_ana (SBRG/MetPath), a genome-scale metabolic model of Escherichia coli str. K-12 substr. MG1655. It holds 23 reactions and 24 genes.

reaction | equation | compartment | EC | gene rule | PMID
3-deoxy-D-arabino-heptulosonate 7-phosphate synthetase | D-Erythrose 4-phosphate + H2O + Phosphoenolpyruvate -> 2-Dehydro-3-deoxy-D-arabino-heptonate 7-phosphate + Phosphate | cytosol | 2.5.1.54 | aroF or aroG or aroH | -
3-dehydroquinate synthase | 2-Dehydro-3-deoxy-D-arabino-heptonate 7-phosphate -> 3-Dehydroquinate + Phosphate | cytosol | 4.2.3.4 | aroB | -
3-dehydroquinate dehydratase, irreversible | 3-Dehydroquinate -> 3-Dehydroshikimate + H2O | cytosol | 4.2.1.10 | aroD | -
Shikimate dehydrogenase | 3-Dehydroshikimate + H+ + NADPH <-> NADP+ + Shikimate | cytosol | 1.1.1.25, 1.1.1.282 | ydiB or aroE | -
Shikimate kinase | ATP + Shikimate -> ADP + H+ + Shikimate 5-phosphate | cytosol | 2.7.1.71 | aroK or aroL | -
3-phosphoshikimate 1-carboxyvinyltransferase | Phosphoenolpyruvate + Shikimate 5-phosphate <-> 5-O-(1-Carboxyvinyl)-3-phosphoshikimate + Phosphate | cytosol | 2.5.1.19 | aroA | -
Chorismate synthase | 5-O-(1-Carboxyvinyl)-3-phosphoshikimate -> Chorismate + Phosphate | cytosol | 4.2.3.5 | aroC | -
Anthranilate synthase | Chorismate + L-Glutamine -> Anthranilate + L-Glutamate + H+ + Pyruvate | cytosol | 4.1.3.27 | trpD and trpE | -
Acetyl-CoA:anthranilate acetyltransferase | Acetyl-CoA + Anthranilate -> N-Acetylanthranilate + CoA | cytosol | - | nhoA | -
Anthranilate phosphoribosyltransferase | Anthranilate + 5-Phospho-alpha-D-ribose 1-diphosphate -> Diphosphate + N-(5-Phospho-D-ribosyl)anthranilate | cytosol | 2.4.2.18 | trpD | -
Phosphoribosylanthranilate isomerase (irreversible) | N-(5-Phospho-D-ribosyl)anthranilate -> 1-(2-Carboxyphenylamino)-1-deoxy-D-ribulose 5-phosphate | cytosol | 5.3.1.24 | trpC | -
Indole-3-glycerol-phosphate synthase | 1-(2-Carboxyphenylamino)-1-deoxy-D-ribulose 5-phosphate + H+ -> C'-(3-Indolyl)-glycerol 3-phosphate + CO2 + H2O | cytosol | 4.1.1.48 | trpC | -
Tryptophan synthase (indoleglycerol phosphate) | C'-(3-Indolyl)-glycerol 3-phosphate + L-Serine -> Glyceraldehyde 3-phosphate + H2O + L-Tryptophan | cytosol | 4.2.1.20 | trpA and trpB | -
Tryptophanase (L-tryptophan) | H2O + L-Tryptophan <-> Indole + Ammonium + Pyruvate | cytosol | 4.1.99.1 | tnaA | -
Tryptophan synthase (indole) | Indole + L-Serine -> H2O + L-Tryptophan | cytosol | 4.2.1.122, 4.2.1.20 | trpA and trpB | -
Tryptophan synthase (indoleglycerol phosphate) | C'-(3-Indolyl)-glycerol 3-phosphate -> Glyceraldehyde 3-phosphate + Indole | cytosol | 4.1.2.8, 4.2.1.20 | trpA and trpB | -
Phenylalanine transaminase | 2-Oxoglutarate + L-Phenylalanine <-> L-Glutamate + Phenylpyruvate | cytosol | 2.6.1.1, 2.6.1.5, 2.6.1.57 | tyrB or aspC or ilvE | -
Tyrosine transaminase | 2-Oxoglutarate + L-Tyrosine <-> 3-(4-Hydroxyphenyl)pyruvate + L-Glutamate | cytosol | 2.6.1.1, 2.6.1.5, 2.6.1.57 | tyrB or aspC | -
Chorismate mutase | Chorismate -> Prephenate | cytosol | 5.4.99.5 | pheA or tyrA | -
Prephenate dehydrogenase | NAD+ + Prephenate -> 3-(4-Hydroxyphenyl)pyruvate + CO2 + NADH | cytosol | 1.3.1.12 | tyrA | -
Prephenate dehydratase | H+ + Prephenate -> CO2 + H2O + Phenylpyruvate | cytosol | 4.2.1.51, 4.2.1.91 | pheA | -
Quinate dehydrogenase | NAD+ + Quinate <-> 3-Dehydroquinate + 2 H+ + NADH | cytosol | 1.1.1.24, 1.1.1.282 | ydiB | -
Phospho-L-tyrosine phosphatase (periplasmic) | H2O + Phosphotyrosine -> Phosphate + L-Tyrosine | periplasm | - | aphA | -